# Glyoxylate and dicarboxylate metabolism - Pseudoalteromonas sp. PS1M3
KEGG pathway psps00630
Organism: Pseudoalteromonas sp. PS1M3 (Prokaryotes > Bacteria > other Gammaproteobacteria > Pseudoalteromonas)
Genes are placed on KEGG's reference pathway by orthology. The organism may not use every step.
Only part of this genome's gene assignments is listed here.
Class: Metabolism > Carbohydrate metabolism

Glyoxylate cycle (module M00012, complete in this genome):
Step 1: Acetyl-CoA + Oxaloacetate <=> Citrate. Citrate + CoA <=> Acetyl-CoA + H2O + Oxaloacetate (R00351, EC 2.3.3.1, 2.3.3.5). Catalysed by citrate synthase: gltA (PS1M3_16760); 2-methylcitrate synthase: prpC (PS1M3_18070).
Step 2: Citrate <=> cis-Aconitate. Citrate <=> cis-Aconitate + H2O (R01325, EC 4.2.1.3). Catalysed by aconitate hydratase A / 2-methylisocitrate dehydratase: PS1M3_30740.
Step 3: cis-Aconitate <=> Isocitrate. Isocitrate <=> cis-Aconitate + H2O (R01900, EC 4.2.1.3). Catalysed by aconitate hydratase A / 2-methylisocitrate dehydratase: PS1M3_30740.
Step 4: Isocitrate => Glyoxylate. Reaction R00479.
Step 5: Acetyl-CoA + Glyoxylate <=> (S)-Malate. (S)-Malate + CoA <=> Acetyl-CoA + H2O + Glyoxylate (R00472, EC 2.3.3.9). Catalysed by malate synthase: glcB (PS1M3_33590).
Step 6: (S)-Malate <=> Oxaloacetate. (S)-Malate + NAD+ <=> Oxaloacetate + NADH + H+ (R00342, EC 1.1.1.37). Catalysed by malate dehydrogenase: mdh (PS1M3_28460).

Further reactions:
- 2-Phosphoglycolate => Glycolate. 2-Phosphoglycolate + H2O <=> Glycolate + Orthophosphate (R01334, EC 3.1.3.18). Catalysed by phosphoglycolate phosphatase: gph-2 (PS1M3_03330), PS1M3_12340.
- Glycine => L-Serine. 5,10-Methylenetetrahydrofolate + Glycine + H2O <=> Tetrahydrofolate + L-Serine (R00945, EC 2.1.2.1). Catalysed by glycine hydroxymethyltransferase: glyA (PS1M3_06130).
- Hydroxypyruvate => D-Glycerate. D-Glycerate + NAD+ <=> Hydroxypyruvate + NADH + H+ (R01388, EC 1.1.1.81). Catalysed by glyoxylate/hydroxypyruvate reductase: ghrA (PS1M3_22630).
- Hydroxypyruvate => D-Glycerate. D-Glycerate + NADP+ <=> Hydroxypyruvate + NADPH + H+ (R01392, EC 1.1.1.79, 1.1.1.81). Catalysed by glyoxylate/hydroxypyruvate reductase: ghrA.
- Glycine => Ammonia. Glycine + Tetrahydrofolate + NAD+ <=> 5,10-Methylenetetrahydrofolate + Ammonia + CO2 + NADH + H+ (R01221, EC 1.4.1.27). Catalysed by glycine cleavage system P protein (glycine dehydrogenase): gcvP (PS1M3_05740); glycine cleavage system T protein (aminomethyltransferase): gcvT (PS1M3_05720); glycine cleavage system H protein: gcvH (PS1M3_05730).
- Glycolate <=> Glyoxylate. Glycolate + NADP+ <=> Glyoxylate + NADPH + H+ (R00465, EC 1.1.1.79). Catalysed by glyoxylate/hydroxypyruvate reductase: ghrA.
- Acetate => Acetyl-CoA. ATP + Acetate + CoA <=> AMP + Diphosphate + Acetyl-CoA (R00235, EC 6.2.1.1). Catalysed by acetyl-CoA synthetase: acsA (PS1M3_24050).
- 4-Hydroxy-2-oxoglutarate <=> Pyruvate + Glyoxylate (R00470, EC 4.1.3.42). Catalysed by 2-dehydro-3-deoxyphosphogluconate aldolase / (4S)-4-hydroxy-2-oxoglutarate aldolase: PS1M3_13890.
- N-Formylderivatives => Formate. 10-Formyltetrahydrofolate + H2O <=> Formate + Tetrahydrofolate (R00944, EC 3.5.1.10). Catalysed by formyltetrahydrofolate deformylase: purU (PS1M3_24020).

Modules complete in this genome:
- Glyoxylate cycle (M00012)
